Organism: Rattus norvegicus
Category: Metabolic

## Summary
A triglyceride (TG, triacylglycerol, TAG, or triacylglyceride) is an ester derived from glycerol and three fatty acids. Triglycerides are the main constituents of body fat in humans and other animals, as well as vegetable fat. They are also present in the blood to enable the bidirectional transference of adipose fat and blood glucose from the liver, and are a major component of human skin oils (Wikipedia). De novo biosynthesis of triglycerides is also known as the phosphatidic acid pathway, and it is mainly associated with the liver and adipose tissue. All membrane-localized enzymes are coloured dark green in the image. First, dihydroxyacetone phosphate (or glycerone phosphate) from glycolysis is used by the cytosolic enzyme glycerol-3-phosphate dehydrogenase [NAD(+)] to synthesize sn-glycerol 3-phosphate. Second, the mitochondrial outer membrane enzyme glycerol-3-phosphate acyltransferase esterifies an acyl-group to the sn-1 position of sn-glycerol 3-phosphate to form 1-acyl-sn-glycerol 3-phosphate (lysophosphatidic acid or LPA). The next three steps are localized to the endoplasmic reticulum membrane. The enzyme 1-acyl-sn-glycerol-3-phosphate acyltransferase converts LPA into phosphatidic acid (1,2-diacyl-sn-glycerol 3-phosphate) by esterifying an acyl-group to the sn-2 position of the glycerol backbone. Next, magnesium-dependent phosphatidate phosphatase catalyzes the conversion of phosphatidic acid into diacylglycerol. Last, the enzyme diacylglycerol O-acyltransferase synthesizes triacylglycerol from diacylglycerol and a fatty acyl-CoA.

## Proteins
Glycerol-3-phosphate dehydrogenase [NAD(+)] (Gpd1l, D3ZAP9); Glycerol-3-phosphate acyltransferase 2, mitochondrial (Gpat2, D3ZI76); 1-acylglycerol-3-phosphate O-acyltransferase 1; Lipin 2; Diacylglycerol O-acyltransferase 1 (Dgat1, Q9ERM3)

## Metabolites
Coenzyme A; DG(18:3(9Z,12Z,15Z)/20:0/0:0); Dihydroxyacetone phosphate; Eicosanoyl-CoA; Glycerol 3-phosphate; Hydrogen Ion; LPA(18:3(9Z,12Z,15Z)/0:0); NAD; NADH; PA(18:3(9Z,12Z,15Z)/20:0); Phosphate; TG(18:3(9Z,12Z,15Z)/20:0/20:0); Water; alpha-Linolenoyl-CoA

## Steps
1. NADH + Dihydroxyacetone phosphate + Hydrogen Ion => NAD + Glycerol 3-phosphate; catalysed by Glycerol-3-phosphate dehydrogenase [NAD(+)], cytoplasmic (Gpd1l)
2. alpha-Linolenoyl-CoA + Glycerol 3-phosphate => Coenzyme A + LPA(18:3(9Z,12Z,15Z)/0:0); catalysed by Glycerol-3-phosphate acyltransferase 2, mitochondrial (Gpat2)
3. Transport: LPA(18:3(9Z,12Z,15Z)/0:0) [Mitochondrial Outer Membrane] => LPA(18:3(9Z,12Z,15Z)/0:0) [Endoplasmic Reticulum Membrane]
4. Eicosanoyl-CoA + LPA(18:3(9Z,12Z,15Z)/0:0) => Coenzyme A + PA(18:3(9Z,12Z,15Z)/20:0); catalysed by 1-acylglycerol-3-phosphate O-acyltransferase 1
5. Water + PA(18:3(9Z,12Z,15Z)/20:0) => DG(18:3(9Z,12Z,15Z)/20:0/0:0) + Phosphate; catalysed by Lipin 2
6. Eicosanoyl-CoA + DG(18:3(9Z,12Z,15Z)/20:0/0:0) => Coenzyme A + TG(18:3(9Z,12Z,15Z)/20:0/20:0); catalysed by Diacylglycerol O-acyltransferase (Dgat1)

## Linked pathways
Glycolysis via Dihydroxyacetone phosphate

Pathway: De Novo Triacylglycerol Biosynthesis TG(18:3(9Z,12Z,15Z)/20:0/20:0) (SMP0091132, PW092152)